Vitamin B6 metabolism in Faecalibacterium prausnitzii L2 6
Subsystem of AGORA2 Faecalibacterium prausnitzii L2 6, a genome-scale metabolic model of Faecalibacterium prausnitzii L2 6, version 2.01. It holds 7 reactions and 7 genes.

1. Erythrose 4-phosphate dehydrogenase, EC 1.2.1.72
   D-Erythrose 4-phosphate + H2O + NAD+ ⇌ 4-Phospho-D-erythronate + 2 H+ + NADH  (cytosol)
   Genes: 718252.3.1461.peg

2. Erythronate 4-phosphate (4per) dehydrogenase, EC 1.1.1.290
   4-Phospho-D-erythronate + NAD+ ⇌ H+ + NADH + 2-Oxo-3-hydroxy-4-phosphobutanoate  (cytosol)
   Genes: 718252.3.1901_4.peg or 718252.3.689_4.peg

3. O-Phospho-4-hydroxy-L-threonine:2-oxoglutarate aminotransferase, EC 2.6.1.52
   L-glutamate + 2-Oxo-3-hydroxy-4-phosphobutanoate ⇌ 2-Oxoglutarate + O-Phospho-4-hydroxy-L-threonine  (cytosol)
   Genes: 718252.3.688.peg

4. 4-Hydroxy-L-threonine synthase, EC 4.2.3.1
   H2O + O-Phospho-4-hydroxy-L-threonine → 4-Hydroxy-L-threonine + phosphate  (cytosol)
   Genes: 718252.3.peg.2035

5. Pyridoxamine Kinase, EC 2.7.1.35
   ATP + Pyridoxamine → ADP + H+ + Pyridoxamine 5-phosphate  (cytosol)
   Genes: 718252.3.peg.3172

6. Pyridoxal Kinase, EC 2.7.1.35
   ATP + Pyridoxal → ADP + H+ + Pyridoxal 5-phosphate  (cytosol)
   Genes: 718252.3.3172_11.peg

7. Pyridoxine Kinase, EC 2.7.1.35
   ATP + Pyridoxine → ADP + H+ + Pyridoxine 5-phosphate  (cytosol)
   Genes: 718252.3.peg.3172